Pantothenate and CoA biosynthesis - Xanthomonas hortorum
KEGG pathway xhr00770
Organism: Xanthomonas hortorum (Prokaryotes > Bacteria > other Gammaproteobacteria > Xanthomonas)
Genes are placed on KEGG's reference pathway by orthology. The organism may not use every step.
Class: Metabolism > Metabolism of cofactors and vitamins

## Pantothenate biosynthesis, valine/L-aspartate => pantothenate (module M00119, complete in this genome)
1. L-Valine <=> 3-Methyl-2-oxobutanoic acid. L-Valine + 2-Oxoglutarate <=> 3-Methyl-2-oxobutanoic acid + L-Glutamate (R01214, EC 2.6.1.42). Catalysed by branched-chain amino acid aminotransferase: XJ27_10785.
2. 3-Methyl-2-oxobutanoic acid => 2-Dehydropantoate. 5,10-Methylenetetrahydrofolate + 3-Methyl-2-oxobutanoic acid + H2O <=> Tetrahydrofolate + 2-Dehydropantoate (R01226, EC 2.1.2.11). Catalysed by 3-methyl-2-oxobutanoate hydroxymethyltransferase: XJ27_02335.
3. 2-Dehydropantoate <=> (R)-Pantoate. (R)-Pantoate + NADP+ <=> 2-Dehydropantoate + NADPH + H+ (R02472, EC 1.1.1.169). Catalysed by 2-dehydropantoate 2-reductase: XJ27_14175.
4. New starting compound: L-Aspartate => beta-Alanine. L-Aspartate <=> beta-Alanine + CO2 (R00489, EC 4.1.1.11). Catalysed by aspartate 1-decarboxylase: XJ27_02345.
5. (R)-Pantoate + beta-Alanine => Pantothenate. ATP + (R)-Pantoate + beta-Alanine <=> AMP + Diphosphate + Pantothenate (R02473, EC 6.3.2.1). Catalysed by pantoate--beta-alanine ligase: XJ27_02340.

## Coenzyme A biosynthesis, pantothenate => CoA (module M00120, complete in this genome)
1. Pantothenate => D-4'-Phosphopantothenate. ATP + Pantothenate <=> ADP + D-4'-Phosphopantothenate (R03018, EC 2.7.1.33). Catalysed by type III pantothenate kinase: XJ27_13950.
2. D-4'-Phosphopantothenate => (R)-4'-Phosphopantothenoyl-L-cysteine. CTP + D-4'-Phosphopantothenate + L-Cysteine <=> CMP + Diphosphate + (R)-4'-Phosphopantothenoyl-L-cysteine (R04231, EC 6.3.2.5). Catalysed by phosphopantothenoylcysteine decarboxylase / phosphopantothenate---cysteine ligase: XJ27_13600.
3. (R)-4'-Phosphopantothenoyl-L-cysteine => Pantetheine 4'-phosphate. (R)-4'-Phosphopantothenoyl-L-cysteine <=> Pantetheine 4'-phosphate + CO2 (R03269, EC 4.1.1.36). Catalysed by phosphopantothenoylcysteine decarboxylase / phosphopantothenate---cysteine ligase: XJ27_13600.
4. Pantetheine 4'-phosphate <=> Dephospho-CoA. ATP + Pantetheine 4'-phosphate <=> Diphosphate + Dephospho-CoA (R03035, EC 2.7.7.3). Catalysed by pantetheine-phosphate adenylyltransferase: XJ27_06475.
5. Dephospho-CoA => CoA. ATP + Dephospho-CoA <=> ADP + CoA (R00130, EC 2.7.1.24). Catalysed by dephospho-CoA kinase: XJ27_20970.

## Further reactions
- 3-Aminopropanal => beta-Alanine. 3-Aminopropanal + NAD+ + H2O <=> beta-Alanine + NADH + H+ (R00904, EC 1.2.1.3). Catalysed by aldehyde dehydrogenase (NAD+): XJ27_10985.
- Pantetheine 4'-phosphate <=> Dephospho-CoA. Dephospho-CoA + H2O <=> Pantetheine 4'-phosphate + AMP (R03036, EC 3.6.1.9). Catalysed by nucleoside triphosphate diphosphatase: XJ27_21860.
- CoA + Apo-[acyl-carrier protein] => Acyl-carrier protein + Adenosine 3',5'-bisphosphate. CoA + Apo-[acyl-carrier protein] <=> Adenosine 3',5'-bisphosphate + Acyl-carrier protein (R01625, EC 2.7.8.-). Catalysed by 4'-phosphopantetheinyl transferase: XJ27_14530.
- Pyruvate => (S)-2-Acetolactate. (S)-2-Acetolactate + CO2 <=> 2 Pyruvate (R00226, EC 2.2.1.6). Catalysed by acetolactate synthase I/II/III large subunit: XJ27_20125; acetolactate synthase II small subunit: XJ27_20120.
- (S)-2-Acetolactate => (R)-2,3-Dihydroxy-3-methylbutanoate. (R)-2,3-Dihydroxy-3-methylbutanoate + NADP+ <=> (S)-2-Acetolactate + NADPH + H+ (R04439, EC 1.1.1.86). Catalysed by ketol-acid reductoisomerase: XJ27_20130.
- (R)-2,3-Dihydroxy-3-methylbutanoate => 3-Methyl-2-oxobutanoic acid. (R)-2,3-Dihydroxy-3-methylbutanoate <=> 3-Methyl-2-oxobutanoic acid + H2O (R04441, EC 4.2.1.9). Catalysed by dihydroxy-acid dehydratase: XJ27_17540.
- Pantetheine => Pantetheine 4'-phosphate. ATP + Pantetheine <=> ADP + Pantetheine 4'-phosphate (R02971, EC 2.7.1.33). Catalysed by type III pantothenate kinase: XJ27_13950.
- N-((R)-Pantothenoyl)-L-cysteine => (R)-4'-Phosphopantothenoyl-L-cysteine. ATP + N-((R)-Pantothenoyl)-L-cysteine <=> ADP + (R)-4'-Phosphopantothenoyl-L-cysteine (R04391, EC 2.7.1.33). Catalysed by type III pantothenate kinase: XJ27_13950.

## Modules complete in this genome
- Valine/isoleucine biosynthesis, pyruvate => valine / 2-oxobutanoate => isoleucine (M00019)
- Pantothenate biosynthesis, valine/L-aspartate => pantothenate (M00119)
- Coenzyme A biosynthesis, pantothenate => CoA (M00120)
